One subsystem of AGORA2 Proteus mirabilis WGLW4, a genome-scale metabolic model of Proteus mirabilis WGLW4, version 2.01: 35 reactions and 50 genes.
Reactions are grouped by the subsystem they have in other AGORA2 strains.

1. 6-phospho-beta-glucosidase, EC 3.2.1.86
   H2O + Salicin 6-phosphate => 2-(Hydroxymethyl)phenol + D-Glucose 6-phosphate  (cytoplasm)
   Genes: WP_004246723.1

2. alpha-D-Glucose 6-phosphate ketol-isomerase, EC 5.3.1.9
   D-Glucose 6-phosphate <=> beta-D-glucose 6-phosphate  (cytoplasm)
   Genes: WP_004250104.1 or HMPREF1310_RS02675

3. beta-D-Glucose 6-phosphate ketol-isomerase, EC 5.3.1.9
   beta-D-glucose 6-phosphate <=> D-Fructose 6-phosphate  (cytoplasm)
   Genes: HMPREF1310_RS02675 or WP_004250104.1

4. Phosphofructokinase, EC 2.7.1.11
   ATP + D-Fructose 6-phosphate => ADP + D-Fructose 1,6-bisphosphate + H+  (cytoplasm)
   Genes: 1125693.3.94_22.peg

5. Fructose-Bisphosphate Aldolase, EC 4.1.2.13
   D-Fructose 1,6-bisphosphate <=> Dihydroxyacetone phosphate + Glyceraldehyde 3-phosphate  (cytoplasm)
   Genes: 1125693.3.1553_4.peg or 1125693.3.2936_5.peg or 1125693.3.970_5.peg

6. Triose-Phosphate Isomerase, EC 5.3.1.1
   Dihydroxyacetone phosphate <=> Glyceraldehyde 3-phosphate  (cytoplasm)
   Genes: 1125693.3.92_45.peg

7. Glyceraldehyde-3-Phosphate Dehydrogenase, EC 1.2.1.12, 1.2.1.59
   Glyceraldehyde 3-phosphate + NAD+ + phosphate <=> 3-Phospho-D-glyceroyl phosphate + H+ + NADH  (cytoplasm)
   Genes: 1125693.3.1689_11.peg

8. Acylphosphatase, EC 3.6.1.7
   3-Phospho-D-glyceroyl phosphate + H2O => 3-Phospho-D-glycerate + H+ + phosphate  (cytoplasm)
   Genes: HMPREF1310_RS11940

9. Phosphoglycerate Kinase, EC 2.7.2.3
   3-Phospho-D-glycerate + ATP <=> 3-Phospho-D-glyceroyl phosphate + ADP  (cytoplasm)
   Genes: 1125693.3.2937_30.peg

10. Phosphoglycerate Mutase, EC 5.4.2.1, 5.4.2.11, 5.4.2.12
   D-Glycerate 2-phosphate <=> 3-Phospho-D-glycerate  (cytoplasm)
   Genes: 1125693.3.2600_33.peg or 1125693.3.3178_33.peg

11. Fructose-Bisphosphatase, EC 3.1.3.11
   D-Fructose 1,6-bisphosphate + H2O => D-Fructose 6-phosphate + phosphate  (cytoplasm)
   Genes: 1125693.3.1669_10.peg or 1125693.3.3452_8.peg

12. Glucose-6-Phosphate Isomerase, EC 5.3.1.9
   D-Glucose 6-phosphate <=> D-Fructose 6-phosphate  (cytoplasm)
   Genes: 1125693.3.527_27.peg

13. phosphoglucomutase, EC 5.4.2.2
   beta D-Glucose 1-phosphate <=> beta-D-glucose 6-phosphate  (cytoplasm)
   Genes: HMPREF1310_RS14440 or WP_004252426.1 or WP_004252426.1 or HMPREF1310_RS14440

14. Phosphoglucomutase, EC 5.4.2.2, 5.4.2.5, 5.4.2.8
   D-Glucose 1-phosphate <=> D-Glucose 6-phosphate  (cytoplasm)
   Genes: HMPREF1310_RS13125 or WP_004252426.1 or HMPREF1310_RS14440

15. Salicin 6 phosphate glucohydrolase, EC 3.2.1.86
   H2O + Salicin 6-phosphate => 2-(Hydroxymethyl)phenol + beta-D-glucose 6-phosphate  (cytoplasm)
   Genes: WP_004246723.1 or WP_004246723.1

16. Arbutin 6-phosphate glucohydrolase, EC 3.2.1.86
   Arbutin 6-phosphate + H2O => D-Glucose 6-phosphate + Hydroquinone  (cytoplasm)
   Genes: WP_004246723.1

17. Arbutin 6-phosphate glucohydrolase, EC 3.2.1.86
   Arbutin 6-phosphate + H2O => beta-D-glucose 6-phosphate + Hydroquinone  (cytoplasm)
   Genes: WP_004246723.1 or WP_004246723.1

18. alpha-D-Hexose 1-phosphate 1,6-phosphomutase
   alpha-D-Hexose 1-phosphate <=> alpha-D-Hexose 6-phosphate  (cytoplasm)
   Genes: HMPREF1310_RS14440 or WP_004252426.1

19. alcohol dehydrogenase (ethanol), EC 1.1.1.1, 1.1.1.71
   Ethanol + NAD+ <=> Acetaldehyde + H+ + NADH  (cytoplasm)
   Genes: HMPREF1310_RS08595 or WP_004245865.1 or WP_004244521.1 or WP_004250078.1 or HMPREF1310_RS12595 or WP_004245865.1 or HMPREF1310_RS08595 or HMPREF1310_RS12595 or WP_004244521.1 or WP_004250078.1

20. Aldehyde Dehydrogenase (Acetaldehyde, NAD), EC 1.2.1.3, 1.2.1.5
   Acetaldehyde + H2O + NAD+ => Acetate + 2 H+ + NADH  (cytoplasm)
   Genes: HMPREF1310_RS05070 or WP_004244174.1 or WP_004243268.1

21. Acetyl Coenzyme A Synthetase, EC 6.2.1.1
   Acetate + ATP + CoA => Acetyl-CoA + AMP + Diphosphate  (cytoplasm)
   Genes: HMPREF1310_RS01280 or WP_004249862.1

22. pyruvate dehydrogenase (dihydrolipoamide) reversible, EC 2.3.1.12
   S-Acetyldihydrolipoamide + CoA <=> Acetyl-CoA + dihydrolipoamide  (cytoplasm)
   Genes: HMPREF1310_RS05385

23. pyruvate dehydrogenase (dihydrolipoamide dehydrogenase), EC 1.8.1.4
   dihydrolipoamide + NAD+ => H+ + lipoamide + NADH  (cytoplasm)
   Genes: HMPREF1310_RS05390 or WP_004252238.1

24. Thiamin diphosphate carboxylase
   Acetaldehyde + Thiamine diphosphate <=> Hydroxy ethyl Thiamin diphosphate  (cytoplasm)
   Genes: HMPREF1310_RS11715 or HMPREF1310_RS14780 or HMPREF1310_RS11715 or HMPREF1310_RS14780

25. aldehyde dehydrogenase D glyceraldehyde NAD
   D-Glyceraldehyde + H2O + NAD+ => D-glycerate + 2 H+ + NADH  (cytoplasm)
   Genes: WP_004244174.1 or WP_004243268.1 or HMPREF1310_RS05070

26. 6-phospho-beta-glucosidase, EC 3.2.1.86
   6-Phospho-beta-D-glucosyl-(1,4)-D-glucose + H2O => D-Glucose 6-phosphate + D-glucose  (cytoplasm)
   Genes: WP_004246723.1 or WP_004246723.1

27. Glucose-1-phosphatase, EC 3.1.3.10
   D-Glucose 1-phosphate + H2O <=> D-glucose + phosphate  (cytoplasm)
   Genes: WP_004246809.1

28. aldose 1-epimerase (glucose), reversible, EC 5.1.3.3
   beta D-glucose <=> D-glucose  (cytoplasm)
   Genes: HMPREF1310_RS05670

29. Hexokinase (D-Glucose:ATP), EC 2.7.1.1, 2.7.1.2
   ATP + D-glucose => ADP + D-Glucose 6-phosphate + H+  (cytoplasm)

30. Enolase, EC 4.2.1.11
   D-Glycerate 2-phosphate <=> H2O + Phosphoenolpyruvate  (cytoplasm)
   Genes: 1125693.3.2964_3.peg

31. Pyruvate Kinase, EC 2.7.1.40
   ADP + H+ + Phosphoenolpyruvate => ATP + Pyruvate  (cytoplasm)
   Genes: 1125693.3.1793_36.peg or 1125693.3.2056_36.peg or 1125693.3.708_36.peg

32. phosphoenolpyruvate synthase, EC 2.7.9.2
   ATP + H2O + Pyruvate => AMP + 2 H+ + Phosphoenolpyruvate + phosphate  (cytoplasm)
   Genes: HMPREF1310_RS08915 or WP_004243172.1

33. fructose-1-phosphate kinase, EC 2.7.1.56
   ATP + D-Fructose 1-phosphate => ADP + D-Fructose 1,6-bisphosphate + H+  (cytoplasm)
   Genes: ((WP_004244246.1 or HMPREF1310_RS04835) and unknown gene) or WP_004250399.1 or HMPREF1310_RS05665

34. 3-Phospho-D-erythronate hydro-lyase
   3-Phospho-D-erythronate <=> H2O + Phosphoenol-4-deoxy-3-tetrulosonate  (cytoplasm)
   Genes: WP_004243667.1 or HMPREF1310_RS07025

35. Phosphofructokinase, EC 2.7.1.11
   ATP + D-Tagatose 6-phosphate => ADP + H+ + D-Tagatose 1,6-biphosphate  (cytoplasm)
   Genes: (unknown gene and (WP_004244246.1 or HMPREF1310_RS04835)) or HMPREF1310_RS00495 or WP_004251402.1 or HMPREF1310_RS05665 or WP_004250399.1

Genes: WP_004246723.1, HMPREF1310_RS01280, WP_004249862.1, HMPREF1310_RS11940, HMPREF1310_RS14440, WP_004252426.1, HMPREF1310_RS08595, WP_004245865.1, WP_004244521.1, WP_004250078.1, HMPREF1310_RS12595, HMPREF1310_RS05070, WP_004244174.1, WP_004243268.1, 1125693.3.2964_3.peg, 1125693.3.1553_4.peg, 1125693.3.2936_5.peg, 1125693.3.970_5.peg, 1125693.3.1669_10.peg, 1125693.3.3452_8.peg, WP_004244246.1, HMPREF1310_RS04835, WP_004250399.1, HMPREF1310_RS05665, WP_004246809.1, WP_004250104.1, HMPREF1310_RS02675, HMPREF1310_RS05670, 1125693.3.1689_11.peg, HMPREF1310_RS05385, HMPREF1310_RS05390, WP_004252238.1, WP_004243667.1, HMPREF1310_RS07025, 1125693.3.94_22.peg, HMPREF1310_RS00495, WP_004251402.1, 1125693.3.527_27.peg, 1125693.3.2937_30.peg, 1125693.3.2600_33.peg, 1125693.3.3178_33.peg, HMPREF1310_RS13125, HMPREF1310_RS08915, WP_004243172.1, 1125693.3.1793_36.peg, 1125693.3.2056_36.peg, 1125693.3.708_36.peg, HMPREF1310_RS11715, HMPREF1310_RS14780, 1125693.3.92_45.peg

Subsystem: Glycolysis/gluconeogenesis